One subsystem of Lactobacillus selangorensis strain ATCC BAA-66 (Tjmoutinho/Lactobacillus), a genome-scale metabolic model of Lactobacillus selangorensis: 8 reactions and 6 genes.
The model file names no subsystems; reactions are grouped by the subsystem or pathway that their identifiers have in BiGG, VMH, KEGG or MetaCyc, so a group may be only a fragment of its pathway.

1. 5,10-methylenetetrahydrofolate:NADP+ oxidoreductase, EC 1.5.1.5
   NADP + 5-10-Methylenetetrahydrofolate <=> NADPH + 5-10-Methenyltetrahydrofolate  (cytosol)
   Genes: 81857_._3_._peg_._554 and 81857_._3_._peg_._554

2. 5,10-Methenyltetrahydrofolate 5-hydrolase(decyclizing), EC 3.5.4.9
   H2O + 5-10-Methenyltetrahydrofolate <=> H+ + 10-Formyltetrahydrofolate  (cytosol)
   Genes: 81857_._3_._peg_._371 or (81857_._3_._peg_._554 and 81857_._3_._peg_._554)

3. Formate:tetrahydrofolate ligase (ADP-forming), EC 6.3.4.3
   ATP + Formate + Tetrahydrofolate <=> ADP + Phosphate + 10-Formyltetrahydrofolate  (cytosol)
   Genes: 81857_._3_._peg_._371

4. 5-Formyltetrahydrofolate:L-glutamate N-formiminotransferase, EC 2.1.2.5
   L-Glutamate + 5-Formyltetrahydrofolate <=> H+ + Tetrahydrofolate + N-Formyl-L-glutamate  (cytosol)
   Genes: 81857_._3_._peg_._542

5. 5,6,7,8-Tetrahydrofolate:NADP+ oxidoreductase, EC 1.5.1.3
   NADP + Tetrahydrofolate <=> NADPH + H+ + Dihydrofolate  (cytosol)
   Genes: 81857_._3_._peg_._339 or 81857_._3_._peg_._76

6. Dihydrofolate:NADP+ oxidoreductase, EC 1.5.1.3
   NADP + Dihydrofolate <=> NADPH + H+ + Folate  (cytosol)
   Genes: 81857_._3_._peg_._339 or 81857_._3_._peg_._76

7. 5-Formyltetrahydrofolate cyclo-ligase (ADP-forming), EC 6.3.3.2
   ATP + 5-Formyltetrahydrofolate => ADP + Phosphate + 5-10-Methenyltetrahydrofolate  (cytosol)
   Genes: 81857_._3_._peg_._598

8. 5-methyltetrahydrofolate:NADP+ oxidoreductase, EC 1.5.1.20
   NADPH + H+ + 5-10-Methylenetetrahydrofolate => NADP + 5-Methyltetrahydrofolate  (cytosol)

Genes: 81857_._3_._peg_._554, 81857_._3_._peg_._542, 81857_._3_._peg_._371, 81857_._3_._peg_._598, 81857_._3_._peg_._339, 81857_._3_._peg_._76

Subsystem: One carbon pool by folate